# Nucleotide metabolism - Alteromonas mediterranea 615
KEGG pathway amh01232
Organism: Alteromonas mediterranea 615 (Prokaryotes > Bacteria > other Gammaproteobacteria > Alteromonas)
Genes are placed on KEGG's reference pathway by orthology. The organism may not use every step.
Class: Pathway map

Guanine ribonucleotide biosynthesis, IMP => GDP,GTP (module M00050, complete in this genome):
1. IMP => Xanthosine 5'-phosphate. IMP + NAD+ + H2O <=> Xanthosine 5'-phosphate + NADH + H+ (R01130, EC 1.1.1.205). Catalysed by IMP dehydrogenase: I633_14175.
2. Xanthosine 5'-phosphate => GMP. ATP + Xanthosine 5'-phosphate + Ammonia <=> AMP + Diphosphate + GMP (R01230, EC 6.3.5.2). Catalysed by GMP synthase (glutamine-hydrolysing): guaA (I633_14170). Alternatively: ATP + Xanthosine 5'-phosphate + L-Glutamine + H2O <=> AMP + Diphosphate + GMP + L-Glutamate (R01231, EC 6.3.5.2). Catalysed by GMP synthase (glutamine-hydrolysing): guaA.
3. GMP <=> GDP. ATP + GMP <=> ADP + GDP (R00332, EC 2.7.4.8). Catalysed by guanylate kinase: gmk (I633_00860).
4. GDP <=> GTP. ATP + GDP <=> ADP + GTP (R00330, EC 2.7.4.6). Catalysed by nucleoside-diphosphate kinase: I633_14240.

Pyrimidine ribonucleotide biosynthesis, UMP => UDP/UTP,CDP/CTP (module M00052, complete in this genome):
1. UMP <=> UDP. ATP + UMP <=> ADP + UDP (R00158, EC 2.7.4.22). Catalysed by uridylate kinase: pyrH (I633_05120).
2. UDP <=> UTP. ATP + UDP <=> ADP + UTP (R00156, EC 2.7.4.6). Catalysed by nucleoside-diphosphate kinase: I633_14240.
3. UTP => CTP. ATP + UTP + Ammonia <=> ADP + Orthophosphate + CTP (R00571, EC 6.3.4.2). Catalysed by CTP synthase: pyrG (I633_04685). Alternatively: ATP + UTP + L-Glutamine + H2O <=> ADP + Orthophosphate + CTP + L-Glutamate (R00573, EC 6.3.4.2). Catalysed by CTP synthase: pyrG.
4. CTP <=> CDP. ATP + CDP <=> ADP + CTP (R00570, EC 2.7.4.6). Catalysed by nucleoside-diphosphate kinase: I633_14240.

Guanine ribonucleotide degradation, GMP => Urate (module M00959, complete in this genome):
1. GMP => Guanosine. GMP + H2O <=> Guanosine + Orthophosphate (R01227, EC 3.1.3.-). Catalysed by GMP/IMP 5'-nucleotidase: I633_20630.
2. Guanosine <=> Guanine. Guanosine + Orthophosphate <=> Guanine + alpha-D-Ribose 1-phosphate (R02147, EC 2.4.2.1). Catalysed by purine-nucleoside/S-methyl-5'-thioadenosine phosphorylase / adenosine deaminase: I633_13645.
3. Guanine => Xanthine. Guanine + H2O <=> Xanthine + Ammonia (R01676, EC 3.5.4.3). Catalysed by guanine deaminase: I633_08090.
4. Xanthine => Urate. Xanthine + NAD+ + H2O <=> Urate + NADH + H+ (R02103, EC 1.17.1.4). Catalysed by xanthine dehydrogenase YagR molybdenum-binding subunit: I633_14990; xanthine dehydrogenase YagS FAD-binding subunit: I633_14985; xanthine dehydrogenase small subunit: I633_08120; xanthine dehydrogenase large subunit: I633_08115; xanthine dehydrogenase YagT iron-sulfur-binding subunit: I633_14980.

Deoxyribonucleotide biosynthesis, ADP/GDP/CDP/UDP => dATP/dGTP/dCTP/dUTP (module M00053, partly present):
1. ADP => dADP. dADP + Thioredoxin disulfide + H2O <=> Thioredoxin + ADP (R02017, EC 1.17.4.1). Catalysed by ribonucleoside-diphosphate reductase beta chain: nrdB (I633_11475).
2. dADP <=> dATP. ATP + dADP <=> ADP + dATP (R01137, EC 2.7.4.6). Catalysed by nucleoside-diphosphate kinase: I633_14240.
3. New starting compound: GDP => dGDP. dGDP + Thioredoxin disulfide + H2O <=> GDP + Thioredoxin (R02019, EC 1.17.4.1). Catalysed by ribonucleoside-diphosphate reductase beta chain: nrdB.
4. dGDP <=> dGTP. ATP + dGDP <=> ADP + dGTP (R01857, EC 2.7.4.6). Catalysed by nucleoside-diphosphate kinase: I633_14240.
5. New starting compound: CDP => dCDP. dCDP + Thioredoxin disulfide + H2O <=> Thioredoxin + CDP (R02024, EC 1.17.4.1). Catalysed by ribonucleoside-diphosphate reductase beta chain: nrdB.
6. dCDP <=> dCTP. ATP + dCDP <=> ADP + dCTP (R02326, EC 2.7.4.6). Catalysed by nucleoside-diphosphate kinase: I633_14240.
7. New starting compound: UDP <=> dUDP. dUDP + Thioredoxin disulfide + H2O <=> Thioredoxin + UDP (R02018, EC 1.17.4.1). Catalysed by ribonucleoside-diphosphate reductase beta chain: nrdB.
8. dUDP <=> dUTP. ATP + dUDP <=> ADP + dUTP (R02331, EC 2.7.4.6). Catalysed by nucleoside-diphosphate kinase: I633_14240.

Pyrimidine deoxyribonucleotide biosynthesis, UDP => dTTP (module M00938, partly present):
1. UDP <=> dUDP. Reaction R02018 (nrdB), as in step 7 of module M00053.
2. dUDP <=> dUTP. Reaction R02331 (I633_14240), as in step 8 of module M00053.
3. dUTP => dUMP. Reaction R02100. No gene is listed for this step.
4. dUMP => dTMP. dUMP + 5,10-Methylenetetrahydrofolate <=> Dihydrofolate + dTMP (R02101, EC 2.1.1.45). Catalysed by thymidylate synthase: I633_03105.
5. dTMP => dTDP. ATP + dTMP <=> ADP + dTDP (R02094, EC 2.7.4.9). Catalysed by dTMP kinase: tmk (I633_09015).
6. dTDP <=> dTTP. ATP + dTDP <=> ADP + dTTP (R02093, EC 2.7.4.6). Catalysed by nucleoside-diphosphate kinase: I633_14240.

Adenine ribonucleotide degradation, AMP => Urate (module M00958, partly present):
1. AMP => IMP. Reaction R00181. No gene is listed for this step.
2. IMP => Inosine. IMP + H2O <=> Inosine + Orthophosphate (R01126, EC 3.1.3.-). Catalysed by GMP/IMP 5'-nucleotidase: I633_20630.
3. From the substrate of step 1: AMP => Adenosine. Reaction R00183. No gene is listed for this step.
4. Adenosine => Inosine. Adenosine + H2O <=> Inosine + Ammonia (R01560, EC 3.5.4.4). Catalysed by purine-nucleoside/S-methyl-5'-thioadenosine phosphorylase / adenosine deaminase: I633_13645.
5. Inosine <=> Hypoxanthine. Inosine + Orthophosphate <=> Hypoxanthine + alpha-D-Ribose 1-phosphate (R01863, EC 2.4.2.1). Catalysed by purine-nucleoside/S-methyl-5'-thioadenosine phosphorylase / adenosine deaminase: I633_13645.
6. Hypoxanthine => Xanthine. Hypoxanthine + NAD+ + H2O <=> Xanthine + NADH + H+ (R01768, EC 1.17.1.4). Catalysed by xanthine dehydrogenase YagR molybdenum-binding subunit: I633_14990; xanthine dehydrogenase YagS FAD-binding subunit: I633_14985; xanthine dehydrogenase small subunit: I633_08120; xanthine dehydrogenase large subunit: I633_08115; xanthine dehydrogenase YagT iron-sulfur-binding subunit: I633_14980.
7. Xanthine => Urate. Reaction R02103 (I633_14990, I633_14985, I633_08120, I633_08115, I633_14980), as in step 4 of module M00959.

Adenine ribonucleotide biosynthesis, IMP => ADP,ATP (module M00049, partly present):
1. IMP => N6-(1,2-Dicarboxyethyl)-AMP. GTP + IMP + L-Aspartate <=> GDP + Orthophosphate + N6-(1,2-Dicarboxyethyl)-AMP (R01135, EC 6.3.4.4). Catalysed by adenylosuccinate synthase: I633_02670.
2. N6-(1,2-Dicarboxyethyl)-AMP => AMP. Reaction R01083. No gene is listed for this step.
3. AMP <=> ADP. Reaction R00127 or R00333. No gene is listed for this step.
4. ADP <=> ATP. ATP + NDP <=> ADP + Nucleoside triphosphate (R00331, EC 2.7.4.6). Catalysed by nucleoside-diphosphate kinase: I633_14240.

Further reactions:
AMP => Adenine. AMP + H2O <=> Adenine + D-Ribose 5-phosphate (R00182, EC 3.2.2.4). Catalysed by pyrimidine/purine-5'-nucleotide nucleosidase: I633_04875.
Adenine <=> AMP. AMP + Diphosphate <=> Adenine + 5-Phospho-alpha-D-ribose 1-diphosphate (R00190, EC 2.4.2.7). Catalysed by adenine phosphoribosyltransferase: I633_13585.
Adenine => Hypoxanthine. Adenine + H2O <=> Hypoxanthine + Ammonia (R01244, EC 3.5.4.2). Catalysed by adenine deaminase: I633_08150.
dGTP => Deoxyguanosine. dGTP + H2O <=> Deoxyguanosine + Triphosphate (R01856, EC 3.1.5.1). Catalysed by dGTPase: I633_12100.
dGMP => Deoxyguanosine. dGMP + H2O <=> Deoxyguanosine + Orthophosphate (R01968, EC 3.1.3.89). Catalysed by 5'-deoxynucleotidase: I633_12015, I633_12095, I633_12465.
dGMP <=> dGDP. ATP + dGMP <=> ADP + dGDP (R02090, EC 2.7.4.8). Catalysed by guanylate kinase: gmk.
CMP => Cytosine. CMP + H2O <=> Cytosine + D-Ribose 5-phosphate (R00510, EC 3.2.2.10). Catalysed by pyrimidine/purine-5'-nucleotide nucleosidase: I633_04875.
Uracil => UMP. UMP + Diphosphate <=> Uracil + 5-Phospho-alpha-D-ribose 1-diphosphate (R00966, EC 2.4.2.9). Catalysed by uracil phosphoribosyltransferase: I633_14795.
Uridine => UMP. ATP + Uridine <=> ADP + UMP (R00964, EC 2.7.1.48). Catalysed by uridine kinase: I633_17930.
UMP => Uracil. UMP + H2O <=> Uracil + D-Ribose 5-phosphate (R12955, EC 3.2.2.10). Catalysed by pyrimidine/purine-5'-nucleotide nucleosidase: I633_04875.
Uridine => UMP. GTP + Uridine <=> GDP + UMP (R00968, EC 2.7.1.48). Catalysed by uridine kinase: I633_17930.
Cytidine => CMP. ATP + Cytidine <=> ADP + CMP (R00513, EC 2.7.1.48). Catalysed by uridine kinase: I633_17930.
CMP <=> CDP. ATP + CMP <=> ADP + CDP (R00512, EC 2.7.4.25). Catalysed by CMP/dCMP kinase: I633_11440.
Cytidine => CMP. GTP + Cytidine <=> GDP + CMP (R00517, EC 2.7.1.48). Catalysed by uridine kinase: I633_17930.
Cytidine => Uridine. Cytidine + H2O <=> Uridine + Ammonia (R01878, EC 3.5.4.5). Catalysed by cytidine deaminase: I633_10110.
dUMP => dUDP. ATP + dUMP <=> ADP + dUDP (R02098, EC 2.7.4.9). Catalysed by dTMP kinase: tmk.
dUMP => Deoxyuridine. dUMP + H2O <=> Deoxyuridine + Orthophosphate (R02102, EC 3.1.3.89). Catalysed by 5'-deoxynucleotidase: I633_12015, I633_12095, I633_12465.
Deoxyuridine => dUMP. ATP + Deoxyuridine <=> ADP + dUMP (R02099, EC 2.7.1.21). Catalysed by thymidine kinase: I633_14780.
dCMP => Deoxycytidine. dCMP + H2O <=> Deoxycytidine + Orthophosphate (R01664, EC 3.1.3.89). Catalysed by 5'-deoxynucleotidase: I633_12015, I633_12095, I633_12465.
dCMP <=> dCDP. ATP + dCMP <=> ADP + dCDP (R01665, EC 2.7.4.25). Catalysed by CMP/dCMP kinase: I633_11440.
Deoxycytidine => Deoxyuridine. Deoxycytidine + H2O <=> Deoxyuridine + Ammonia (R02485, EC 3.5.4.5). Catalysed by cytidine deaminase: I633_10110.
dCTP => dUTP. dCTP + H2O <=> dUTP + Ammonia (R02325, EC 3.5.4.13). Catalysed by dCTP deaminase: dcd (I633_12870).
dTMP => Thymidine. dTMP + H2O <=> Thymidine + Orthophosphate (R01569, EC 3.1.3.89). Catalysed by 5'-deoxynucleotidase: I633_12015, I633_12095, I633_12465.
Thymidine => dTMP. ATP + Thymidine <=> ADP + dTMP (R01567, EC 2.7.1.21). Catalysed by thymidine kinase: I633_14780.
dTMP => Thymine. dTMP + H2O <=> Thymine + 2-Deoxy-D-ribose 1-phosphate (R12956, EC 3.2.2.10). Catalysed by pyrimidine/purine-5'-nucleotide nucleosidase: I633_04875.
dTTP => dTMP. dTTP + H2O <=> dTMP + Diphosphate (R11323, EC 3.6.1.-). Catalysed by nucleoside triphosphate pyrophosphatase: I633_01520.
Adenosine <=> Adenine. Adenosine + Orthophosphate <=> Adenine + alpha-D-Ribose 1-phosphate (R01561, EC 2.4.2.1). Catalysed by purine-nucleoside/S-methyl-5'-thioadenosine phosphorylase / adenosine deaminase: I633_13645.
ATP => dATP. ATP + Formate <=> dATP + CO2 + H2O (R11634, EC 1.1.98.6). Catalysed by ribonucleoside-triphosphate reductase (formate): I633_20060.
GTP => dGTP. GTP + Formate <=> dGTP + CO2 + H2O (R11633, EC 1.1.98.6). Catalysed by ribonucleoside-triphosphate reductase (formate): I633_20060.
UTP => UMP. UTP + H2O <=> UMP + Diphosphate (R00662, EC 3.6.1.-). Catalysed by nucleoside triphosphate pyrophosphatase: I633_01520; UTP pyrophosphatase: I633_07000.
UTP => dUTP. UTP + Formate <=> dUTP + CO2 + H2O (R11635, EC 1.1.98.6). Catalysed by ribonucleoside-triphosphate reductase (formate): I633_20060.
CTP => CMP. CTP + H2O <=> CMP + Diphosphate (R00515, EC 3.6.1.-). Catalysed by nucleoside triphosphate pyrophosphatase: I633_01520.
CTP => dCTP. CTP + Formate <=> dCTP + CO2 + H2O (R11636, EC 1.1.98.6). Catalysed by ribonucleoside-triphosphate reductase (formate): I633_20060.
XTP => Xanthosine 5'-phosphate. XTP + H2O <=> Xanthosine 5'-phosphate + Diphosphate (R02720, EC 3.6.1.66). Catalysed by XTP/dITP diphosphohydrolase: I633_04620.
dIDP <=> dITP. ATP + dIDP <=> ADP + dITP (R03530, EC 2.7.4.6). Catalysed by nucleoside-diphosphate kinase: I633_14240.
dITP => 2'-Deoxyinosine 5'-phosphate. dITP + H2O <=> 2'-Deoxyinosine 5'-phosphate + Diphosphate (R03531, EC 3.6.1.66). Catalysed by XTP/dITP diphosphohydrolase: I633_04620.
2'-Deoxyinosine 5'-phosphate => Deoxyinosine. 2'-Deoxyinosine 5'-phosphate + H2O <=> Deoxyinosine + Orthophosphate (R12958, EC 3.1.3.89). Catalysed by 5'-deoxynucleotidase: I633_12015, I633_12095, I633_12465.
XTP => XDP. XTP + H2O <=> XDP + Orthophosphate (R12589, EC 3.6.1.73). Catalysed by inosine/xanthosine triphosphatase: I633_20625.
ITP => IDP. ITP + H2O <=> IDP + Orthophosphate (R00719, EC 3.6.1.73). Catalysed by inosine/xanthosine triphosphatase: I633_20625.
IDP <=> ITP. ATP + IDP <=> ADP + ITP (R00722, EC 2.7.4.6). Catalysed by nucleoside-diphosphate kinase: I633_14240.
dAMP => Deoxyadenosine. dAMP + H2O <=> Deoxyadenosine + Orthophosphate (R02088, EC 3.1.3.89). Catalysed by 5'-deoxynucleotidase: I633_12015, I633_12095, I633_12465.

Modules complete in this genome:
Guanine ribonucleotide biosynthesis, IMP => GDP,GTP (M00050)
Pyrimidine ribonucleotide biosynthesis, UMP => UDP/UTP,CDP/CTP (M00052)
Guanine ribonucleotide degradation, GMP => Urate (M00959)
